One subsystem of bin_013 (David-Lee86/min-com-choc), a genome-scale metabolic model of an organism or community that the file does not name: 4 reactions and 3 genes.

- S-adenosyl-L-methionine + (8S)-8-amino-7-oxononanoate ⇌ S-adenosyl-4-methylsulfanyl-2-oxobutanoate + (7R,8S)-diaminononanoate in the cytosol. S-Adenosyl-L-methionine:8-amino-7-oxononanoate aminotransferase, encoded by bin_013_contig62_20021_21319_-.
- (7R,8S)-diaminononanoate + CO2 + ATP → dethiobiotin + phosphate + ADP + 3 H+ in the cytosol. 7,8-Diaminononanoate:carbon-dioxide cyclo-ligase, encoded by (bin_013_contig36_138706_139395_-) or (bin_013_contig62_23567_24343_+).
- S-adenosyl-L-methionine + a sulfurated + dethiobiotin + 2 a reduced [2Fe-2S] ferredoxin + H+ → an unsulfurated + 4,5-secobiotin + 5'-deoxyadenosine + L-methionine + 2 an oxidized [2Fe-2S] ferredoxin in the cytosol. RXN-17472, no gene assigned.
- S-adenosyl-L-methionine + 4,5-secobiotin → biotin + 5'-deoxyadenosine + L-methionine + H+ in the cytosol. RXN-17473, no gene assigned.

Subsystem: biotin biosynthesis from 8-amino-7-oxononanoate I